Lactobacillus crispatus strain UMNLC18 (Tjmoutinho/Lactobacillus): Histidine metabolism
Organism: Lactobacillus crispatus
4 reactions and 4 genes.
The model file names no subsystems; reactions are grouped by the subsystem or pathway that their identifiers have in BiGG, VMH, KEGG or MetaCyc, so a group may be only a fragment of its pathway.

reaction | equation | compartment | EC | gene rule | PMID
rxn02353_c: beta-Alanyl-N(pai)-methyl-L-histidine hydrolase | H2O + Anserine <=> beta-Alanine + 1-Methylhistidine | cytosol | 3.4.13.20, 3.4.13.5 | 47770__SBML_DOTRSBML_DOT__peg_._1854 | -
rxn00376_c: N-Formyl-L-aspartate amidohydrolase | H2O + N-Formyl-L-aspartate <=> L-Aspartate + Formate | cytosol | 3.5.1.15, 3.5.1.8 | 47770__SBML_DOTRSBML_DOT__peg_._444 | -
rxn00866_c: L-histidine carboxy-lyase (histamine-forming) | H+ + L-Histidine <=> CO2 + Histamine | cytosol | 4.1.1.22, 4.1.1.28 | 47770__SBML_DOTRSBML_DOT__peg_._303 | -
rxn01641_c: 5-Formiminotetrahydrofolate:L-glutamate N-formiminotransferase | L-Glutamate + 5-Formiminotetrahydrofolate <=> Tetrahydrofolate + N-Formimino-L-glutamate | cytosol | 2.1.2.5 | 47770__SBML_DOTRSBML_DOT__peg_._1066 | -

Genes: 47770__SBML_DOTRSBML_DOT__peg_._1854, 47770__SBML_DOTRSBML_DOT__peg_._444, 47770__SBML_DOTRSBML_DOT__peg_._303, 47770__SBML_DOTRSBML_DOT__peg_._1066